Fatty acid degradation, peroxisome in Phaeodactylum tricornutum CCAP 1055/1
Subsystem of modelPtHT (jdtibochab/sensitivityAnalysis), a genome-scale metabolic model of Phaeodactylum tricornutum CCAP 1055/1. It holds 170 reactions and 13 genes.

- CoA + Arachidic acid + ATP → Arachidyl coenzyme A + AMP + Diphosphate in the peroxisome. Long chain acyl-CoA synthetase (20:0), encoded by ACL1.
- CoA + Arachidonic acid + ATP → C20:4-CoA + AMP + Diphosphate in the peroxisome. Long chain acyl-CoA synthetase (20:4(5Z,8Z,11Z,14Z)), encoded by ACL1.
- CoA + Timnodonic acid C20:5, n-3 + ATP → Timnodonyl coenzyme A + AMP + Diphosphate in the peroxisome. Long chain acyl-CoA synthetase (20:5(5Z,8Z,11Z,14Z,17Z)), encoded by ACL1.
- CoA + Docosanoate (C22:0) + ATP → Docosanoyl-CoA + AMP + Diphosphate in the peroxisome. Long chain acyl-CoA synthetase (22:0), encoded by ACL1.
- CoA + Cervonic acid, C22:6 n-3 + ATP → Cervonyl coenzyme A + AMP + Diphosphate in the peroxisome. Long chain acyl-CoA synthetase (22:6(4Z,7Z,10Z,13Z,16Z,19Z)), encoded by ACL1.
- CoA + Lignoceric acid + ATP → Lignocericyl coenzyme A + AMP + Diphosphate in the peroxisome. Long chain acyl-CoA synthetase (24:0), encoded by ACL1.
- Acetyl-CoA + L-Carnitine → CoA + O Acetylcarnitine in the peroxisome. Carnitine O acetyltransferase  reverse direction  peroxisomal (EC 2.3.1.7), encoded by CAT2.
- Octanoyl-CoA (n-C8:0CoA) + L-Carnitine → CoA + L-octanoylcarnitine in the peroxisome. Carnitine acyltransferase (Octanoyl-CoA), encoded by CAT2.
- (5Z)-octenoyl-CoA + L-Carnitine → CoA + (5Z)-octenoyl-l-carnitine in the peroxisome. Carnitine acyltransferase (5Z-octenoyl-CoA), encoded by CAT2.
- FAD + Octadecanoyl-coa → FADH2 + Trans-Octadec-2-enoyl-CoA in the mitochondrion. Acyl-CoA dehydrogenase (18:0), encoded by PHATRDRAFT_11014 or PHATRDRAFT_25932.
- H2O + Trans-Octadec-2-enoyl-CoA → (S)-3-Hydroxyoctadecanoyl-CoA in the mitochondrion. Enoyl-CoA hydratase (18:1)(2E), encoded by PHATRDRAFT_35240 or PHATRDRAFT_55192.
- NAD+ + (S)-3-Hydroxyoctadecanoyl-CoA → H+ + NADH + 3-Oxooctadecanoyl-CoA in the mitochondrion. 3-hydroxacyl-CoA dehydrogenase (18:0), encoded by PHATRDRAFT_35240 or HAD2 or HAD1.
- CoA + 3-Oxooctadecanoyl-CoA → Acetyl-CoA + Palmitoyl-CoA (n-C16:0CoA) in the mitochondrion. Beta-ketoacyl CoA thiolase (18:0), encoded by PHATRDRAFT_28068 or PHATRDRAFT_45947.
- FAD + Palmitoyl-CoA (n-C16:0CoA) → FADH2 + Trans-Hexadec-2-enoyl-CoA in the mitochondrion. Acyl-CoA dehydrogenase (16:0), encoded by PHATRDRAFT_11014 or PHATRDRAFT_25932.
- H2O + Trans-Hexadec-2-enoyl-CoA → (S)-3-Hydroxyhexadecanoyl-CoA in the mitochondrion. Enoyl-CoA hydratase (C16:0) (EC 4.2.1.17, 4.2.1.74), encoded by PHATRDRAFT_35240 or PHATRDRAFT_55192.
- NAD+ + (S)-3-Hydroxyhexadecanoyl-CoA → H+ + NADH + 3-Oxohexadecanoyl-CoA in the mitochondrion. 3-hydroxyacyl-CoA dehydrogenase (C16:0) (EC 1.1.1.211, 1.1.1.35), encoded by PHATRDRAFT_35240 or HAD2 or HAD1.
- CoA + 3-Oxohexadecanoyl-CoA → Acetyl-CoA + Tetradecanoyl-CoA (n-C14:0CoA) in the mitochondrion. Acetyl-CoA C-acyltransferase (C16:0) (EC 2.3.1.155, 2.3.1.16, 2.3.1.9), encoded by PHATRDRAFT_28068 or PHATRDRAFT_45947.
- FAD + Tetradecanoyl-CoA (n-C14:0CoA) → FADH2 + Trans-Tetradec-2-enoyl-CoA in the mitochondrion. Acyl-CoA dehydrogenase (14:0), encoded by PHATRDRAFT_11014 or PHATRDRAFT_25932.
- H2O + Trans-Tetradec-2-enoyl-CoA → (S)-3-Hydroxytetradecanoyl-CoA in the mitochondrion. Enoyl-CoA hydratase (C14:0) (EC 4.2.1.17, 4.2.1.74), encoded by PHATRDRAFT_35240 or PHATRDRAFT_55192.
- NAD+ + (S)-3-Hydroxytetradecanoyl-CoA → H+ + NADH + 3-Oxotetradecanoyl-CoA in the mitochondrion. 3-hydroxyacyl-CoA dehydrogenase (C14:0) (EC 1.1.1.211, 1.1.1.35), encoded by PHATRDRAFT_35240 or HAD2 or HAD1.
- CoA + 3-Oxotetradecanoyl-CoA → Acetyl-CoA + Dodecanoyl-CoA (n-C12:0CoA) in the mitochondrion. Acetyl-CoA C-acyltransferase (C14:0) (EC 2.3.1.16, 2.3.1.9), encoded by PHATRDRAFT_28068 or PHATRDRAFT_45947.
- FAD + Dodecanoyl-CoA (n-C12:0CoA) → FADH2 + Trans-Dodec-2-enoyl-CoA in the mitochondrion. Acyl-CoA dehydrogenase (12:0), encoded by PHATRDRAFT_11014 or PHATRDRAFT_25932.
- H2O + Trans-Dodec-2-enoyl-CoA → (S)-3-Hydroxydodecanoyl-CoA in the mitochondrion. Enoyl-CoA hydratase (C12:0) (EC 4.2.1.17, 4.2.1.74), encoded by PHATRDRAFT_35240 or PHATRDRAFT_55192.
- NAD+ + (S)-3-Hydroxydodecanoyl-CoA → H+ + NADH + 3-Oxododecanoyl-CoA in the mitochondrion. 3-hydroxyacyl-CoA dehydrogenase (C12:0) (EC 1.1.1.211, 1.1.1.35), encoded by PHATRDRAFT_35240 or HAD2 or HAD1.
- CoA + 3-Oxododecanoyl-CoA → Acetyl-CoA + Decanoyl-CoA (n-C10:0CoA) in the mitochondrion. Acetyl-CoA C-acyltransferase (C12:0) (EC 2.3.1.9), encoded by PHATRDRAFT_28068 or PHATRDRAFT_45947.
- FAD + Decanoyl-CoA (n-C10:0CoA) → FADH2 + Trans-Dec-2-enoyl-CoA in the mitochondrion. Acyl-CoA dehydrogenase (10:0), encoded by PHATRDRAFT_11014 or PHATRDRAFT_25932.
- H2O + Trans-Dec-2-enoyl-CoA → (S)-3-Hydroxydecanoyl-CoA in the mitochondrion. Enoyl-CoA hydratase (C10:0) (EC 4.2.1.17, 4.2.1.74), encoded by PHATRDRAFT_35240 or PHATRDRAFT_55192.
- NAD+ + (S)-3-Hydroxydecanoyl-CoA → H+ + NADH + 3-Oxodecanoyl-CoA in the mitochondrion. 3-hydroxyacyl-CoA dehydrogenase (C10:0) (EC 1.1.1.211, 1.1.1.35), encoded by PHATRDRAFT_35240 or HAD2 or HAD1.
- CoA + 3-Oxodecanoyl-CoA → Acetyl-CoA + Octanoyl-CoA (n-C8:0CoA) in the mitochondrion. Acetyl-CoA C-acyltransferase (C10:0) (EC 2.3.1.16, 2.3.1.9), encoded by PHATRDRAFT_28068 or PHATRDRAFT_45947.
- FAD + Octanoyl-CoA (n-C8:0CoA) → FADH2 + Trans-Oct-2-enoyl-CoA in the mitochondrion. Acyl-CoA dehydrogenase (8:0), encoded by PHATRDRAFT_11014 or PHATRDRAFT_25932.
- H2O + Trans-Oct-2-enoyl-CoA → (S)-3-Hydroxyoctanoyl-CoA in the mitochondrion. Enoyl-CoA hydratase (C8:0) (EC 4.2.1.17, 4.2.1.74), encoded by PHATRDRAFT_35240 or PHATRDRAFT_55192.
- NAD+ + (S)-3-Hydroxyoctanoyl-CoA → H+ + NADH + 3-Oxooctanoyl-CoA in the mitochondrion. 3-hydroxyacyl-CoA dehydrogenase (C8:0) (EC 1.1.1.211, 1.1.1.35), encoded by PHATRDRAFT_35240 or HAD2 or HAD1.
- CoA + 3-Oxooctanoyl-CoA → Acetyl-CoA + Hexanoyl-CoA (n-C6:0CoA) in the mitochondrion. Acetyl-CoA C-acyltransferase (C8:0) (EC 2.3.1.9), encoded by PHATRDRAFT_28068 or PHATRDRAFT_45947.
- FAD + Hexanoyl-CoA (n-C6:0CoA) → FADH2 + Trans-Hex-2-enoyl-CoA in the mitochondrion. Acyl-CoA dehydrogenase (6:0), encoded by PHATRDRAFT_11014 or PHATRDRAFT_25932.
- H2O + Trans-Hex-2-enoyl-CoA → (S)-3-Hydroxyhexanoyl-CoA in the mitochondrion. Enoyl-CoA hydratase (C6:0) (EC 4.2.1.17, 4.2.1.74), encoded by PHATRDRAFT_35240 or PHATRDRAFT_55192.
- NAD+ + (S)-3-Hydroxyhexanoyl-CoA → H+ + NADH + 3-Oxohexanoyl-CoA in the mitochondrion. 3-hydroxyacyl-CoA dehydrogenase (C6:0) (EC 1.1.1.211, 1.1.1.35), encoded by PHATRDRAFT_35240 or HAD2 or HAD1.
- CoA + 3-Oxohexanoyl-CoA → Acetyl-CoA + Butanoyl-CoA in the mitochondrion. Acetyl-CoA C-acyltransferase (C6:0) (EC 2.3.1.16, 2.3.1.9), encoded by PHATRDRAFT_28068 or PHATRDRAFT_45947.
- FAD + Octadecenoyl-CoA (n-C18:1CoA) → FADH2 + (2E,9Z)-octadecadienoyl-CoA in the mitochondrion. Acyl-CoA dehydrogenase (18:1(9Z)), encoded by PHATRDRAFT_11014 or PHATRDRAFT_25932.
- H2O + (2E,9Z)-octadecadienoyl-CoA → 3-hydroxy-(9Z)-octadecenoyl-CoA in the mitochondrion. Enoyl-CoA hydratase (18:2(2E,9Z)), encoded by PHATRDRAFT_35240 or PHATRDRAFT_55192.
- NAD+ + 3-hydroxy-(9Z)-octadecenoyl-CoA → H+ + NADH + 3-oxo-(9Z)-octadecenoyl-CoA in the mitochondrion. 3-hydroxacyl-CoA dehydrogenase (18:1 3-hydroxy-(9Z)), encoded by PHATRDRAFT_35240 or HAD2 or HAD1.
- CoA + 3-oxo-(9Z)-octadecenoyl-CoA → Acetyl-CoA + (7Z)-hexadecenoyl-CoA in the mitochondrion. Beta-ketoacyl CoA thiolase (18:1 3-oxo-(9Z)), encoded by PHATRDRAFT_28068 or PHATRDRAFT_45947.
- FAD + (7Z)-hexadecenoyl-CoA → FADH2 + (2E,7Z)-hexadecadienoyl-CoA in the mitochondrion. Acyl-CoA dehydrogenase (16:1(7Z)), encoded by PHATRDRAFT_11014 or PHATRDRAFT_25932.
- H2O + (2E,7Z)-hexadecadienoyl-CoA → 3-hydroxy-(7Z)-hexadecenoyl-CoA in the mitochondrion. Enoyl-CoA hydratase (16:2(2E,7Z)), encoded by PHATRDRAFT_35240 or PHATRDRAFT_55192.
- NAD+ + 3-hydroxy-(7Z)-hexadecenoyl-CoA → H+ + NADH + 3-oxo-(7Z)-hexadecenoyl-CoA in the mitochondrion. 3-hydroxacyl-CoA dehydrogenase (16:1 3-hydroxy-(7Z)), encoded by PHATRDRAFT_35240 or HAD2 or HAD1.
- CoA + 3-oxo-(7Z)-hexadecenoyl-CoA → Acetyl-CoA + (5Z)-tetradecenoyl-CoA in the mitochondrion. Beta-ketoacyl CoA thiolase (16:1 3-oxo-(7Z)), encoded by PHATRDRAFT_28068 or PHATRDRAFT_45947.
- FAD + (5Z)-tetradecenoyl-CoA → FADH2 + (2E,5Z)-tetradecadienoyl-CoA in the mitochondrion. Acyl-CoA dehydrogenase (14:1(5Z)), encoded by PHATRDRAFT_11014 or PHATRDRAFT_25932.
- H2O + (2E,5Z)-tetradecadienoyl-CoA → 3-hydroxy-(5Z)-tetradecenoyl-CoA in the mitochondrion. Enoyl-CoA hydratase (14:2(2E,5Z)), encoded by PHATRDRAFT_35240 or PHATRDRAFT_55192.
- NAD+ + 3-hydroxy-(5Z)-tetradecenoyl-CoA → H+ + NADH + 3-oxo-(5Z)-tetradecenoyl-CoA in the mitochondrion. 3-hydroxacyl-CoA dehydrogenase (14:1 3-hydroxy-(5Z)), encoded by PHATRDRAFT_35240 or HAD2 or HAD1.
- CoA + 3-oxo-(5Z)-tetradecenoyl-CoA → Acetyl-CoA + 3-dodecenoyl CoA in the mitochondrion. Beta-ketoacyl CoA thiolase (14:1 3-oxo-(5Z)), encoded by PHATRDRAFT_28068 or PHATRDRAFT_45947.
- 3-dodecenoyl CoA → Trans-Dodec-2-enoyl-CoA in the mitochondrion. Dodecenoyl-Coenzyme A delta isomerase, encoded by PHATRDRAFT_18064.
- FAD + Linoleic coenzyme A → FADH2 + (2E,9Z,12Z)-octadecatrienoyl-CoA in the mitochondrion. Acyl-CoA dehydrogenase (18:2(9Z,12Z)), encoded by PHATRDRAFT_11014 or PHATRDRAFT_25932.
- H2O + (2E,9Z,12Z)-octadecatrienoyl-CoA → 3-hydroxy-(9Z,12Z)-octadecadienoyl-CoA in the mitochondrion. Enoyl-CoA hydratase (18:3(2E,9Z,12Z)), encoded by PHATRDRAFT_35240 or PHATRDRAFT_55192.
- NAD+ + 3-hydroxy-(9Z,12Z)-octadecadienoyl-CoA → H+ + NADH + 3-oxo-(9Z,12Z)-octadecadienoyl-CoA in the mitochondrion. 3-hydroxacyl-CoA dehydrogenase (18:2 3-hydroxy-(9Z,12Z)), encoded by PHATRDRAFT_35240 or HAD2 or HAD1.
- CoA + 3-oxo-(9Z,12Z)-octadecadienoyl-CoA → Acetyl-CoA + (7Z,10Z)-hexadecadienoyl-CoA in the mitochondrion. Beta-ketoacyl CoA thiolase (18:2 3-oxo-(9Z,12Z)), encoded by PHATRDRAFT_28068 or PHATRDRAFT_45947.
- FAD + (7Z,10Z)-hexadecadienoyl-CoA → FADH2 + (2E,7Z,10Z)-hexadecatrienoyl-CoA in the mitochondrion. Acyl-CoA dehydrogenase (16:2(7Z,10Z)), encoded by PHATRDRAFT_11014 or PHATRDRAFT_25932.
- H2O + (2E,7Z,10Z)-hexadecatrienoyl-CoA → 3-hydroxy-(7Z,10Z)-hexadecadienoyl-CoA in the mitochondrion. Enoyl-CoA hydratase (16:3(2E,7Z,10Z)), encoded by PHATRDRAFT_35240 or PHATRDRAFT_55192.
- NAD+ + 3-hydroxy-(7Z,10Z)-hexadecadienoyl-CoA → H+ + NADH + 3-oxo-(7Z,10Z)-hexadecadienoyl-CoA in the mitochondrion. 3-hydroxacyl-CoA dehydrogenase (16:2 3-hydroxy-(7Z,10Z)), encoded by PHATRDRAFT_35240 or HAD2 or HAD1.
- CoA + 3-oxo-(7Z,10Z)-hexadecadienoyl-CoA → Acetyl-CoA + (5Z,8Z)-tetradecadienoyl-CoA in the mitochondrion. Beta-ketoacyl CoA thiolase (16:2 3-oxo-(7Z,10Z)), encoded by PHATRDRAFT_28068 or PHATRDRAFT_45947.
- FAD + (5Z,8Z)-tetradecadienoyl-CoA → FADH2 + (2E,5Z,8Z)-tetradecatrienoyl-CoA in the mitochondrion. Acyl-CoA dehydrogenase (14:2(5Z,8Z)), encoded by PHATRDRAFT_11014 or PHATRDRAFT_25932.
- H2O + (2E,5Z,8Z)-tetradecatrienoyl-CoA → 3-hydroxy-(5Z,8Z)-tetradecadienoyl-CoA in the mitochondrion. Enoyl-CoA hydratase (14:3(2E,5Z,8Z)), encoded by PHATRDRAFT_35240 or PHATRDRAFT_55192.
- NAD+ + 3-hydroxy-(5Z,8Z)-tetradecadienoyl-CoA → H+ + NADH + 3-oxo-(5Z,8Z)-tetradecadienoyl-CoA in the mitochondrion. 3-hydroxacyl-CoA dehydrogenase (14:2 3-hydroxy-(5Z,8Z)), encoded by PHATRDRAFT_35240 or HAD2 or HAD1.
- CoA + 3-oxo-(5Z,8Z)-tetradecadienoyl-CoA → Acetyl-CoA + (3Z,6Z)-dodecadienoyl-CoA in the mitochondrion. Beta-ketoacyl CoA thiolase (14:2 3-oxo-(5Z,8Z)), encoded by PHATRDRAFT_28068 or PHATRDRAFT_45947.
- (3Z,6Z)-dodecadienoyl-CoA → (2E,6Z)-dodecadienoyl-CoA in the mitochondrion. Delta-3(Z)-Delta-2(E)-enoyl-CoA isomerase (12:2(3Z,6Z)), encoded by PHATRDRAFT_18064.
- H2O + (2E,6Z)-dodecadienoyl-CoA → 3-hydroxy-(6Z)-dodecenoyl-CoA in the mitochondrion. Enoyl-CoA hydratase (12:2(2E,6Z)), encoded by PHATRDRAFT_35240 or PHATRDRAFT_55192.
- NAD+ + 3-hydroxy-(6Z)-dodecenoyl-CoA → H+ + NADH + 3-oxo-(6Z)-dodecenoyl-CoA in the mitochondrion. 3-hydroxacyl-CoA dehydrogenase (12:1 3-hydroxy-(6Z)), encoded by PHATRDRAFT_35240 or HAD2 or HAD1.
- CoA + 3-oxo-(6Z)-dodecenoyl-CoA → Acetyl-CoA + (4Z)-decenoyl-CoA in the mitochondrion. Beta-ketoacyl CoA thiolase (12:1 3-oxo-(6Z)), encoded by PHATRDRAFT_28068 or PHATRDRAFT_45947.
- FAD + (4Z)-decenoyl-CoA → FADH2 + (2E,4Z)-decadienoyl-CoA in the mitochondrion. Acyl-CoA dehydrogenase (10:1(4Z)), encoded by PHATRDRAFT_11014 or PHATRDRAFT_25932.
- H+ + NADPH + (2E,4Z)-decadienoyl-CoA → NADP+ + (3E)-decenoyl-CoA in the mitochondrion. 2,4-dienoyl-CoA reductase (NADPH) (10:2(2E,4Z)), encoded by PHATRDRAFT_31367.
- (3E)-decenoyl-CoA → Trans-Dec-2-enoyl-CoA in the mitochondrion. Delta-3(Z)-Delta-2(E)-enoyl-CoA isomerase (10:1(3E)), encoded by PHATRDRAFT_5527 or PHATRDRAFT_18064.
- FAD + Gamma-linolenoyl-CoA → FADH2 + (2E,6Z,9Z,12Z)-octadecatetraenoyl-CoA in the mitochondrion. Acyl-CoA dehydrogenase (18:3(6Z,9Z,12Z)), encoded by PHATRDRAFT_11014 or PHATRDRAFT_25932.
- H2O + (2E,6Z,9Z,12Z)-octadecatetraenoyl-CoA → 3-hydroxy-(6Z,9Z,12Z)-octadecatrienoyl-CoA in the mitochondrion. Enoyl-CoA hydratase (18:4(2E,6Z,9Z,12Z)), encoded by PHATRDRAFT_35240 or PHATRDRAFT_55192.
- NAD+ + 3-hydroxy-(6Z,9Z,12Z)-octadecatrienoyl-CoA → H+ + NADH + 3-oxo-(6Z,9Z,12Z)-octadecatrienoyl-CoA in the mitochondrion. 3-hydroxacyl-CoA dehydrogenase (18:3 3-hydroxy-(6Z,9Z,12Z)), encoded by PHATRDRAFT_35240 or HAD2 or HAD1.
- CoA + 3-oxo-(6Z,9Z,12Z)-octadecatrienoyl-CoA → Acetyl-CoA + (4Z,7Z,10Z)-hexadecatrienoyl-CoA in the mitochondrion. Beta-ketoacyl CoA thiolase (18:3 3-oxo-(6Z,9Z,12Z)), encoded by PHATRDRAFT_28068 or PHATRDRAFT_45947.
- FAD + (4Z,7Z,10Z)-hexadecatrienoyl-CoA → FADH2 + (2E,4Z,7Z,10Z)-hexadecatetraenoyl-CoA in the mitochondrion. Acyl-CoA dehydrogenase (16:3(4Z,7Z,10Z)), encoded by PHATRDRAFT_11014 or PHATRDRAFT_25932.
- H+ + NADPH + (2E,4Z,7Z,10Z)-hexadecatetraenoyl-CoA → NADP+ + (3E,7Z,10Z)-hexadecatrienoyl-CoA in the mitochondrion. 2,4-dienoyl-CoA reductase (NADPH) (16:4(2E,4Z,7Z,10Z)), encoded by PHATRDRAFT_31367.
- (3E,7Z,10Z)-hexadecatrienoyl-CoA → (2E,7Z,10Z)-hexadecatrienoyl-CoA in the mitochondrion. Delta-3(Z)-Delta-2(E)-enoyl-CoA isomerase (16:3(3E,7Z,10Z)), encoded by PHATRDRAFT_5527 or PHATRDRAFT_18064.
- FAD + Alpha-Linolenoyl-CoA → FADH2 + (2E,9Z,12Z,15Z)-octadecatetraenoyl-CoA in the mitochondrion. Acyl-CoA dehydrogenase (18:3(9Z,12Z,15Z)), encoded by PHATRDRAFT_11014 or PHATRDRAFT_25932.
- H2O + (2E,9Z,12Z,15Z)-octadecatetraenoyl-CoA → 3-hydroxy-(9Z,12Z,15Z)-octadecatrienoyl-CoA in the mitochondrion. Enoyl-CoA hydratase (18:4(2E,9Z,12Z,15Z)), encoded by PHATRDRAFT_35240 or PHATRDRAFT_55192.
- NAD+ + 3-hydroxy-(9Z,12Z,15Z)-octadecatrienoyl-CoA → H+ + NADH + 3-oxo-(9Z,12Z,15Z)-octadecatrienoyl-CoA in the mitochondrion. 3-hydroxacyl-CoA dehydrogenase (18:3 3-hydroxy-(9Z,12Z,15Z)), encoded by PHATRDRAFT_35240 or HAD2 or HAD1.
- CoA + 3-oxo-(9Z,12Z,15Z)-octadecatrienoyl-CoA → Acetyl-CoA + (7Z,10Z,13Z)-hexadecatrienoyl-CoA in the mitochondrion. Beta-ketoacyl CoA thiolase (18:3 3-oxo-(9Z,12Z,15Z)), encoded by PHATRDRAFT_28068 or PHATRDRAFT_45947.
- FAD + (7Z,10Z,13Z)-hexadecatrienoyl-CoA → FADH2 + (2E,7Z,10Z,13Z)-hexadecatetraenoyl-CoA in the mitochondrion. Acyl-CoA dehydrogenase (16:3(7Z,10Z,13Z)), encoded by PHATRDRAFT_11014 or PHATRDRAFT_25932.
- H2O + (2E,7Z,10Z,13Z)-hexadecatetraenoyl-CoA → 3-hydroxy-(7Z,10Z,13Z)-hexadecatrienoyl-CoA in the mitochondrion. Enoyl-CoA hydratase (16:4(2E,7Z,10Z,13Z)), encoded by PHATRDRAFT_35240 or PHATRDRAFT_55192.
- NAD+ + 3-hydroxy-(7Z,10Z,13Z)-hexadecatrienoyl-CoA → H+ + NADH + 3-oxo-(7Z,10Z,13Z)-hexadecatrienoyl-CoA in the mitochondrion. 3-hydroxacyl-CoA dehydrogenase (16:3 3-hydroxy-(7Z,10Z,13Z)), encoded by PHATRDRAFT_35240 or HAD2 or HAD1.
- CoA + 3-oxo-(7Z,10Z,13Z)-hexadecatrienoyl-CoA → Acetyl-CoA + (5Z,8Z,11Z)-tetradecatrienoyl-CoA in the mitochondrion. Beta-ketoacyl CoA thiolase (16:3 3-oxo-(7Z,10Z,13Z)), encoded by PHATRDRAFT_28068 or PHATRDRAFT_45947.
- FAD + (5Z,8Z,11Z)-tetradecatrienoyl-CoA → FADH2 + (2E,5Z,8Z,11Z)-tetradecatetraenoyl-CoA in the mitochondrion. Acyl-CoA dehydrogenase (14:3(5Z,8Z,11Z)), encoded by PHATRDRAFT_11014 or PHATRDRAFT_25932.
- H2O + (2E,5Z,8Z,11Z)-tetradecatetraenoyl-CoA → 3-hydroxy-(5Z,8Z,11Z)-tetradecatrienoyl-CoA in the mitochondrion. Enoyl-CoA hydratase (14:4(2E,5Z,8Z,11Z)), encoded by PHATRDRAFT_35240 or PHATRDRAFT_55192.
- NAD+ + 3-hydroxy-(5Z,8Z,11Z)-tetradecatrienoyl-CoA → H+ + NADH + 3-oxo-(5Z,8Z,11Z)-tetradecatrienoyl-CoA in the mitochondrion. 3-hydroxacyl-CoA dehydrogenase (14:3 3-hydroxy-(5Z,8Z,11Z)), encoded by PHATRDRAFT_35240 or HAD2 or HAD1.
- CoA + 3-oxo-(5Z,8Z,11Z)-tetradecatrienoyl-CoA → Acetyl-CoA + (3Z,6Z,9Z)-dodecatrienoyl-CoA in the mitochondrion. Beta-ketoacyl CoA thiolase (14:3 3-oxo-(5Z,8Z,11Z)), encoded by PHATRDRAFT_28068 or PHATRDRAFT_45947.
- (3Z,6Z,9Z)-dodecatrienoyl-CoA → (2E,6Z,9Z)-dodecatrienoyl-CoA in the mitochondrion. Delta-3(Z)-Delta-2(E)-enoyl-CoA isomerase (12:3(3Z,6Z,9Z)), encoded by PHATRDRAFT_18064.
- H2O + (2E,6Z,9Z)-dodecatrienoyl-CoA → 3-hydroxy-(6Z,9Z)-dodecadienoyl-CoA in the mitochondrion. Enoyl-CoA hydratase (12:3(2E,6Z,9Z)), encoded by PHATRDRAFT_35240 or PHATRDRAFT_55192.
- NAD+ + 3-hydroxy-(6Z,9Z)-dodecadienoyl-CoA → H+ + NADH + 3-oxo-(6Z,9Z)-dodecadienoyl-CoA in the mitochondrion. 3-hydroxacyl-CoA dehydrogenase (12:2 3-hydroxy-(6Z,9Z)), encoded by PHATRDRAFT_35240 or HAD2 or HAD1.
- CoA + 3-oxo-(6Z,9Z)-dodecadienoyl-CoA → Acetyl-CoA + (4Z,7Z)-decadienoyl-CoA in the mitochondrion. Beta-ketoacyl CoA thiolase (12:2 3-oxo-(6Z,9Z)), encoded by PHATRDRAFT_28068 or PHATRDRAFT_45947.
- FAD + (4Z,7Z)-decadienoyl-CoA → FADH2 + (2E,4Z,7Z)-decatrienoyl-CoA in the mitochondrion. Acyl-CoA dehydrogenase (10:2(4Z,7Z)), encoded by PHATRDRAFT_11014 or PHATRDRAFT_25932.
- H+ + NADPH + (2E,4Z,7Z)-decatrienoyl-CoA → NADP+ + (3E,7Z)-decadienoyl-CoA in the mitochondrion. 2,4-dienoyl-CoA reductase (NADPH) (10:3(2E,4Z,7Z)), encoded by PHATRDRAFT_31367.
- (3E,7Z)-decadienoyl-CoA → (2E,7Z)-decadienoyl-CoA in the mitochondrion. Delta-3(Z)-Delta-2(E)-enoyl-CoA isomerase (10:2(3E,7Z)), encoded by PHATRDRAFT_5527 or PHATRDRAFT_18064.
- H2O + (2E,7Z)-decadienoyl-CoA → 3-hydroxy-(7Z)-decenoyl-CoA in the mitochondrion. Enoyl-CoA hydratase (10:2(2E,7Z)), encoded by PHATRDRAFT_35240 or PHATRDRAFT_55192.
- NAD+ + 3-hydroxy-(7Z)-decenoyl-CoA → H+ + NADH + 3-oxo-(7Z)-decenoyl-CoA in the mitochondrion. 3-hydroxacyl-CoA dehydrogenase (10:1 3-hydroxy-(7Z)), encoded by PHATRDRAFT_35240 or HAD2 or HAD1.
- CoA + 3-oxo-(7Z)-decenoyl-CoA → Acetyl-CoA + (5Z)-octenoyl-CoA in the mitochondrion. Beta-ketoacyl CoA thiolase (10:1 3-oxo-(7Z)), encoded by PHATRDRAFT_28068 or PHATRDRAFT_45947.
- FAD + (5Z)-octenoyl-CoA → FADH2 + (2E,5Z)-octadienoyl-CoA in the mitochondrion. Acyl-CoA dehydrogenase (8:1(5Z)), encoded by PHATRDRAFT_11014 or PHATRDRAFT_25932.
- H2O + (2E,5Z)-octadienoyl-CoA → 3-hydroxy-(5Z)-octenoyl-CoA in the mitochondrion. Enoyl-CoA hydratase (8:2(2E,5Z)), encoded by PHATRDRAFT_35240 or PHATRDRAFT_55192.
- NAD+ + 3-hydroxy-(5Z)-octenoyl-CoA → H+ + NADH + 3-oxo-(5Z)-octenoyl-CoA in the mitochondrion. 3-hydroxacyl-CoA dehydrogenase (8:1 3-hydroxy-(5Z)), encoded by PHATRDRAFT_35240 or HAD2 or HAD1.
- CoA + 3-oxo-(5Z)-octenoyl-CoA → Acetyl-CoA + (3Z)-hexenoyl-CoA in the mitochondrion. Beta-ketoacyl CoA thiolase (8:1 3-oxo-(5Z)), encoded by PHATRDRAFT_28068 or PHATRDRAFT_45947.
- (3Z)-hexenoyl-CoA → Trans-Hex-2-enoyl-CoA in the mitochondrion. Delta-3(Z)-Delta-2(E)-enoyl-CoA isomerase (6:1(3Z)), encoded by PHATRDRAFT_18064.
- FAD + Hexadecenoyl-CoA (n-C16:1CoA) → FADH2 + (2E,9Z)-hexadecadienoyl-CoA in the mitochondrion. Acyl-CoA dehydrogenase (16:1(9Z)), encoded by PHATRDRAFT_11014 or PHATRDRAFT_25932.
- H2O + (2E,9Z)-hexadecadienoyl-CoA → 3-hydroxy-(9Z)-hexadecenoyl-CoA in the mitochondrion. Enoyl-CoA hydratase (16:2(2E,9Z)), encoded by PHATRDRAFT_35240 or PHATRDRAFT_55192.
- NAD+ + 3-hydroxy-(9Z)-hexadecenoyl-CoA → H+ + NADH + 3-oxo-(9Z)-hexadecenoyl-CoA in the mitochondrion. 3-hydroxacyl-CoA dehydrogenase (16:1 3-hydroxy-(9Z)), encoded by PHATRDRAFT_35240 or HAD2 or HAD1.
- CoA + 3-oxo-(9Z)-hexadecenoyl-CoA → Acetyl-CoA + (7Z)-tetradecenoyl-CoA in the mitochondrion. Beta-ketoacyl CoA thiolase (16:1 3-oxo-(9Z)), encoded by PHATRDRAFT_28068 or PHATRDRAFT_45947.
- FAD + (7Z)-tetradecenoyl-CoA → FADH2 + (2E,7Z)-tetradecadienoyl-CoA in the mitochondrion. Acyl-CoA dehydrogenase (14:1(7Z)), encoded by PHATRDRAFT_11014 or PHATRDRAFT_25932.
- H2O + (2E,7Z)-tetradecadienoyl-CoA → 3-hydroxy-(7Z)-tetradecenoyl-CoA in the mitochondrion. Enoyl-CoA hydratase (14:2(2E,7Z)), encoded by PHATRDRAFT_35240 or PHATRDRAFT_55192.
- NAD+ + 3-hydroxy-(7Z)-tetradecenoyl-CoA → H+ + NADH + 3-oxo-(7Z)-tetradecenoyl-CoA in the mitochondrion. 3-hydroxacyl-CoA dehydrogenase (14:1 3-hydroxy-(7Z)), encoded by PHATRDRAFT_35240 or HAD2 or HAD1.
- CoA + 3-oxo-(7Z)-tetradecenoyl-CoA → Acetyl-CoA + (5Z)-dodecenoyl-CoA in the mitochondrion. Beta-ketoacyl CoA thiolase (14:1 3-oxo-(7Z)), encoded by PHATRDRAFT_28068 or PHATRDRAFT_45947.
- FAD + (5Z)-dodecenoyl-CoA → FADH2 + (2E,5Z)-dodecadienoyl-CoA in the mitochondrion. Acyl-CoA dehydrogenase (12:1(5Z)), encoded by PHATRDRAFT_11014 or PHATRDRAFT_25932.
- H2O + (2E,5Z)-dodecadienoyl-CoA → 3-hydroxy-(5Z)-dodecenoyl-CoA in the mitochondrion. Enoyl-CoA hydratase (12:2(2E,5Z)), encoded by PHATRDRAFT_35240 or PHATRDRAFT_55192.
- NAD+ + 3-hydroxy-(5Z)-dodecenoyl-CoA → H+ + NADH + 3-oxo-(5Z)-dodecenoyl-CoA in the mitochondrion. 3-hydroxacyl-CoA dehydrogenase (12:1 3-hydroxy-(5Z)), encoded by PHATRDRAFT_35240 or HAD2 or HAD1.
- CoA + 3-oxo-(5Z)-dodecenoyl-CoA → Acetyl-CoA + (3Z)-decenoyl-CoA in the mitochondrion. Beta-ketoacyl CoA thiolase (12:1 3-oxo-(5Z)), encoded by PHATRDRAFT_28068 or PHATRDRAFT_45947.
- (3Z)-decenoyl-CoA → Trans-Dec-2-enoyl-CoA in the mitochondrion. Delta-3(Z)-Delta-2(E)-enoyl-CoA isomerase (10:1(3Z)), encoded by PHATRDRAFT_18064.
- FAD + (9Z,12Z)-hexadecadienyl-CoA → FADH2 + (2E,9Z,12Z)-hexadecatrienoyl-CoA in the mitochondrion. Acyl-CoA dehydrogenase (16:2(9Z,12Z)), encoded by PHATRDRAFT_11014 or PHATRDRAFT_25932.
- H2O + (2E,9Z,12Z)-hexadecatrienoyl-CoA → 3-hydroxy-(9Z,12Z)-hexadecadienoyl-CoA in the mitochondrion. Enoyl-CoA hydratase (16:3(2E,9Z,12Z)), encoded by PHATRDRAFT_35240 or PHATRDRAFT_55192.
- NAD+ + 3-hydroxy-(9Z,12Z)-hexadecadienoyl-CoA → H+ + NADH + 3-oxo-(9Z,12Z)-hexadecadienoyl-CoA in the mitochondrion. 3-hydroxacyl-CoA dehydrogenase (16:2 3-hydroxy-(9Z,12Z)), encoded by PHATRDRAFT_35240 or HAD2 or HAD1.
- CoA + 3-oxo-(9Z,12Z)-hexadecadienoyl-CoA → Acetyl-CoA + (7Z,10Z)-tetradecadienoyl-CoA in the mitochondrion. Beta-ketoacyl CoA thiolase (16:2 3-oxo-(9Z,12Z)), encoded by PHATRDRAFT_28068 or PHATRDRAFT_45947.
- FAD + (7Z,10Z)-tetradecadienoyl-CoA → FADH2 + (2E,7Z,10Z)-tetradecatrienoyl-CoA in the mitochondrion. Acyl-CoA dehydrogenase (14:2(7Z,10Z)), encoded by PHATRDRAFT_11014 or PHATRDRAFT_25932.
- H2O + (2E,7Z,10Z)-tetradecatrienoyl-CoA → 3-hydroxy-(7Z,10Z)-tetradecadienoyl-CoA in the mitochondrion. Enoyl-CoA hydratase (14:3(2E,7Z,10Z)), encoded by PHATRDRAFT_35240 or PHATRDRAFT_55192.
- NAD+ + 3-hydroxy-(7Z,10Z)-tetradecadienoyl-CoA → H+ + NADH + 3-oxo-(7Z,10Z)-tetradecadienoyl-CoA in the mitochondrion. 3-hydroxacyl-CoA dehydrogenase (14:2 3-hydroxy-(7Z,10Z)), encoded by PHATRDRAFT_35240 or HAD2 or HAD1.
- CoA + 3-oxo-(7Z,10Z)-tetradecadienoyl-CoA → Acetyl-CoA + (5Z,8Z)-dodecadienoyl-CoA in the mitochondrion. Beta-ketoacyl CoA thiolase (14:2 3-oxo-(7Z,10Z)), encoded by PHATRDRAFT_28068 or PHATRDRAFT_45947.
- FAD + (5Z,8Z)-dodecadienoyl-CoA → FADH2 + (2E,5Z,8Z)-dodecatrienoyl-CoA in the mitochondrion. Acyl-CoA dehydrogenase (12:2(5Z,8Z)), encoded by PHATRDRAFT_11014 or PHATRDRAFT_25932.
- H2O + (2E,5Z,8Z)-dodecatrienoyl-CoA → 3-hydroxy-(5Z,8Z)-dodecadienoyl-CoA in the mitochondrion. Enoyl-CoA hydratase (12:3(2E,5Z,8Z)), encoded by PHATRDRAFT_35240 or PHATRDRAFT_55192.
- NAD+ + 3-hydroxy-(5Z,8Z)-dodecadienoyl-CoA → H+ + NADH + 3-oxo-(5Z,8Z)-dodecadienoyl-CoA in the mitochondrion. 3-hydroxacyl-CoA dehydrogenase (12:2 3-hydroxy-(5Z,8Z)), encoded by PHATRDRAFT_35240 or HAD2 or HAD1.
- CoA + 3-oxo-(5Z,8Z)-dodecadienoyl-CoA → Acetyl-CoA + (3Z,6Z)-decadienoyl-CoA in the mitochondrion. Beta-ketoacyl CoA thiolase (12:2 3-oxo-(5Z,8Z)), encoded by PHATRDRAFT_28068 or PHATRDRAFT_45947.
- (3Z,6Z)-decadienoyl-CoA → (2E,6Z)-decadienoyl-CoA in the mitochondrion. Delta-3(Z)-Delta-2(E)-enoyl-CoA isomerase (10:2(3Z,6Z)), encoded by PHATRDRAFT_18064.
- H2O + (2E,6Z)-decadienoyl-CoA → 3-hydroxy-(6Z)-decenoyl-CoA in the mitochondrion. Enoyl-CoA hydratase (10:2(2E,6Z)), encoded by PHATRDRAFT_35240 or PHATRDRAFT_55192.
- NAD+ + 3-hydroxy-(6Z)-decenoyl-CoA → H+ + NADH + 3-oxo-(6Z)-decenoyl-CoA in the mitochondrion. 3-hydroxacyl-CoA dehydrogenase (10:1 3-hydroxy-(6Z)), encoded by PHATRDRAFT_35240 or HAD2 or HAD1.
- CoA + 3-oxo-(6Z)-decenoyl-CoA → Acetyl-CoA + (4Z)-octenoyl-CoA in the mitochondrion. Beta-ketoacyl CoA thiolase (10:1 3-oxo-(6Z)), encoded by PHATRDRAFT_28068 or PHATRDRAFT_45947.
- FAD + (4Z)-octenoyl-CoA → FADH2 + (2E,4Z)-octadienoyl-CoA in the mitochondrion. Acyl-CoA dehydrogenase (8:1(4Z)), encoded by PHATRDRAFT_11014 or PHATRDRAFT_25932.
- H+ + NADPH + (2E,4Z)-octadienoyl-CoA → NADP+ + (3E)-octenoyl-CoA in the mitochondrion. 2,4-dienoyl-CoA reductase (NADPH) (8:2(2E,4Z)), encoded by PHATRDRAFT_31367.
- (3E)-octenoyl-CoA → Trans-Oct-2-enoyl-CoA in the mitochondrion. Delta-3(Z)-Delta-2(E)-enoyl-CoA isomerase (8:1(3E)), encoded by PHATRDRAFT_5527 or PHATRDRAFT_18064.
- FAD + (6Z,9Z,12Z)-hexadecatrienoyl-CoA (C16:3) → FADH2 + (2E,6Z,9Z,12Z)-hexadecatetraenoyl-CoA in the mitochondrion. Acyl-CoA dehydrogenase (16:3(6Z,9Z,12Z)), encoded by PHATRDRAFT_11014 or PHATRDRAFT_25932.
- H2O + (2E,6Z,9Z,12Z)-hexadecatetraenoyl-CoA → 3-hydroxy-(6Z,9Z,12Z)-hexadecatrienoyl-CoA in the mitochondrion. Enoyl-CoA hydratase (16:4(2E,6Z,9Z,12Z)), encoded by PHATRDRAFT_35240 or PHATRDRAFT_55192.
- NAD+ + 3-hydroxy-(6Z,9Z,12Z)-hexadecatrienoyl-CoA → H+ + NADH + 3-oxo-(6Z,9Z,12Z)-hexadecatrienoyl-CoA in the mitochondrion. 3-hydroxacyl-CoA dehydrogenase (16:3 3-hydroxy-(6Z,9Z,12Z)), encoded by PHATRDRAFT_35240 or HAD2 or HAD1.
- CoA + 3-oxo-(6Z,9Z,12Z)-hexadecatrienoyl-CoA → Acetyl-CoA + (4Z,7Z,10Z)-tetradecatrienoyl-CoA in the mitochondrion. Beta-ketoacyl CoA thiolase (16:3 3-oxo-(6Z,9Z,12Z)), encoded by PHATRDRAFT_28068 or PHATRDRAFT_45947.
- FAD + (4Z,7Z,10Z)-tetradecatrienoyl-CoA → FADH2 + (2E,4Z,7Z,10Z)-tetradecatetraenoyl-CoA in the mitochondrion. Acyl-CoA dehydrogenase (14:3(4Z,7Z,10Z)), encoded by PHATRDRAFT_11014 or PHATRDRAFT_25932.
- H+ + NADPH + (2E,4Z,7Z,10Z)-tetradecatetraenoyl-CoA → NADP+ + (3E,7Z,10Z)-tetradecatrienoyl-CoA in the mitochondrion. 2,4-dienoyl-CoA reductase (NADPH) (14:4(2E,4Z,7Z,10Z)), encoded by PHATRDRAFT_31367.
- (3E,7Z,10Z)-tetradecatrienoyl-CoA → (2E,7Z,10Z)-tetradecatrienoyl-CoA in the mitochondrion. Delta-3(Z)-Delta-2(E)-enoyl-CoA isomerase (14:3(3E,7Z,10Z)), encoded by PHATRDRAFT_5527 or PHATRDRAFT_18064.
- FAD + (6Z,9Z,12Z,15Z)-hexadecatetraenoyl-CoA (C16:4) → FADH2 + (2E,6Z,9Z,12Z,15Z)-hexadecapentaenoyl-CoA in the mitochondrion. Acyl-CoA dehydrogenase (16:4(6Z,9Z,12Z,15Z)), encoded by PHATRDRAFT_11014 or PHATRDRAFT_25932.
- H2O + (2E,6Z,9Z,12Z,15Z)-hexadecapentaenoyl-CoA → 3-hydroxy-(6Z,9Z,12Z,15Z)-hexadecatetraenoyl-CoA in the mitochondrion. Enoyl-CoA hydratase (16:5(2E,6Z,9Z,12Z,15Z)), encoded by PHATRDRAFT_35240 or PHATRDRAFT_55192.
- NAD+ + 3-hydroxy-(6Z,9Z,12Z,15Z)-hexadecatetraenoyl-CoA → H+ + NADH + 3-oxo-(6Z,9Z,12Z,15Z)-hexadecatetraenoyl-CoA in the mitochondrion. 3-hydroxacyl-CoA dehydrogenase (16:4 3-hydroxy-(6Z,9Z,12Z,15Z)), encoded by PHATRDRAFT_35240 or HAD2 or HAD1.
- CoA + 3-oxo-(6Z,9Z,12Z,15Z)-hexadecatetraenoyl-CoA → Acetyl-CoA + (4Z,7Z,10Z,13Z)-tetradecatetraenoyl-CoA in the mitochondrion. Beta-ketoacyl CoA thiolase (16:4 3-oxo-(6Z,9Z,12Z,15Z)), encoded by PHATRDRAFT_28068 or PHATRDRAFT_45947.
- FAD + (4Z,7Z,10Z,13Z)-tetradecatetraenoyl-CoA → FADH2 + (2E,4Z,7Z,10Z,13Z)-tetradecapentaenoyl-CoA in the mitochondrion. Acyl-CoA dehydrogenase (14:4(4Z,7Z,10Z,13Z)), encoded by PHATRDRAFT_11014 or PHATRDRAFT_25932.
- H+ + NADPH + (2E,4Z,7Z,10Z,13Z)-tetradecapentaenoyl-CoA → NADP+ + (3E,7Z,10Z,13Z)-tetradecatetraenoyl-CoA in the mitochondrion. 2,4-dienoyl-CoA reductase (NADPH) (14:5(2E,4Z,7Z,10Z,13Z)), encoded by PHATRDRAFT_31367.
- (3E,7Z,10Z,13Z)-tetradecatetraenoyl-CoA → (2E,7Z,10Z,13Z)-tetradecatetraenoyl-CoA in the mitochondrion. Delta-3(Z)-Delta-2(E)-enoyl-CoA isomerase (14:4(3E,7Z,10Z,13Z)), encoded by PHATRDRAFT_5527 or PHATRDRAFT_18064.
- H2O + (2E,7Z,10Z,13Z)-tetradecatetraenoyl-CoA → 3-hydroxy-(7Z,10Z,13Z)-tetradecatrienoyl-CoA in the mitochondrion. Enoyl-CoA hydratase (14:4(2E,7Z,10Z,13Z)), encoded by PHATRDRAFT_35240 or PHATRDRAFT_55192.
- NAD+ + 3-hydroxy-(7Z,10Z,13Z)-tetradecatrienoyl-CoA → H+ + NADH + 3-oxo-(7Z,10Z,13Z)-tetradecatrienoyl-CoA in the mitochondrion. 3-hydroxacyl-CoA dehydrogenase (14:3 3-hydroxy-(7Z,10Z,13Z)), encoded by PHATRDRAFT_35240 or HAD2 or HAD1.
- CoA + 3-oxo-(7Z,10Z,13Z)-tetradecatrienoyl-CoA → Acetyl-CoA + (5Z,8Z,11Z)-dodecatrienoyl-CoA in the mitochondrion. Beta-ketoacyl CoA thiolase (14:3 3-oxo-(7Z,10Z,13Z)), encoded by PHATRDRAFT_28068 or PHATRDRAFT_45947.
- FAD + (5Z,8Z,11Z)-dodecatrienoyl-CoA → FADH2 + (2E,5Z,8Z,11Z)-dodecatetraenoyl-CoA in the mitochondrion. Acyl-CoA dehydrogenase (12:3(5Z,8Z,11Z)), encoded by PHATRDRAFT_11014 or PHATRDRAFT_25932.
- H2O + (2E,5Z,8Z,11Z)-dodecatetraenoyl-CoA → 3-hydroxy-(5Z,8Z,11Z)-dodecatrienoyl-CoA in the mitochondrion. Enoyl-CoA hydratase (12:4(2E,5Z,8Z,11Z)), encoded by PHATRDRAFT_35240 or PHATRDRAFT_55192.
- NAD+ + 3-hydroxy-(5Z,8Z,11Z)-dodecatrienoyl-CoA → H+ + NADH + 3-oxo-(5Z,8Z,11Z)-dodecatrienoyl-CoA in the mitochondrion. 3-hydroxacyl-CoA dehydrogenase (12:3 3-hydroxy-(5Z,8Z,11Z)), encoded by PHATRDRAFT_35240 or HAD2 or HAD1.
- CoA + 3-oxo-(5Z,8Z,11Z)-dodecatrienoyl-CoA → Acetyl-CoA + (3Z,6Z,9Z)-decatrienoyl-CoA in the mitochondrion. Beta-ketoacyl CoA thiolase (12:3 3-oxo-(5Z,8Z,11Z)), encoded by PHATRDRAFT_28068 or PHATRDRAFT_45947.
- (3Z,6Z,9Z)-decatrienoyl-CoA → (2E,6Z,9Z)-decatrienoyl-CoA in the mitochondrion. Delta-3(Z)-Delta-2(E)-enoyl-CoA isomerase (10:3(3Z,6Z,9Z)), encoded by PHATRDRAFT_18064.
- H2O + (2E,6Z,9Z)-decatrienoyl-CoA → 3-hydroxy-(6Z,9Z)-decadienoyl-CoA in the mitochondrion. Enoyl-CoA hydratase (10:3(2E,6Z,9Z)), encoded by PHATRDRAFT_35240 or PHATRDRAFT_55192.
- NAD+ + 3-hydroxy-(6Z,9Z)-decadienoyl-CoA → H+ + NADH + 3-oxo-(6Z,9Z)-decadienoyl-CoA in the mitochondrion. 3-hydroxacyl-CoA dehydrogenase (10:2 3-hydroxy-(6Z,9Z)), encoded by PHATRDRAFT_35240 or HAD2 or HAD1.
- CoA + 3-oxo-(6Z,9Z)-decadienoyl-CoA → Acetyl-CoA + (4Z,7Z)-octadienoyl-CoA in the mitochondrion. Beta-ketoacyl CoA thiolase (10:2 3-oxo-(6Z,9Z)), encoded by PHATRDRAFT_28068 or PHATRDRAFT_45947.
- FAD + (4Z,7Z)-octadienoyl-CoA → FADH2 + (2E,4Z,7Z)-octatrienoyl-CoA in the mitochondrion. Acyl-CoA dehydrogenase (8:2(4Z,7Z)), encoded by PHATRDRAFT_11014 or PHATRDRAFT_25932.
- H+ + NADPH + (2E,4Z,7Z)-octatrienoyl-CoA → NADP+ + (3E,7Z)-octadienoyl-CoA in the mitochondrion. 2,4-dienoyl-CoA reductase (NADPH) (8:3(2E,4Z,7Z)), encoded by PHATRDRAFT_31367.
- (3E,7Z)-octadienoyl-CoA → (2E,7Z)-octadienoyl-CoA in the mitochondrion. Delta-3(Z)-Delta-2(E)-enoyl-CoA isomerase (8:2(3E,7Z)), encoded by PHATRDRAFT_5527 or PHATRDRAFT_18064.
- H2O + (2E,7Z)-octadienoyl-CoA → 3-hydroxy-(7Z)-octenoyl-CoA in the mitochondrion. Enoyl-CoA hydratase (8:2(2E,7Z)), encoded by PHATRDRAFT_35240 or PHATRDRAFT_55192.
- NAD+ + 3-hydroxy-(7Z)-octenoyl-CoA → H+ + NADH + 3-oxo-(7Z)-octenoyl-CoA in the mitochondrion. 3-hydroxacyl-CoA dehydrogenase (8:1 3-hydroxy-(7Z)), encoded by PHATRDRAFT_35240 or HAD2 or HAD1.
- CoA + 3-oxo-(7Z)-octenoyl-CoA → Acetyl-CoA + (5Z)-hexenoyl-CoA in the mitochondrion. Beta-ketoacyl CoA thiolase (8:1 3-oxo-(7Z)), encoded by PHATRDRAFT_28068 or PHATRDRAFT_45947.
- FAD + (5Z)-hexenoyl-CoA → FADH2 + (2E,5Z)-hexadienoyl-CoA in the mitochondrion. Acyl-CoA dehydrogenase (6:1(5Z)), encoded by PHATRDRAFT_11014 or PHATRDRAFT_25932.
- H2O + (2E,5Z)-hexadienoyl-CoA → 3-hydroxy-(5Z)-hexenoyl-CoA in the mitochondrion. Enoyl-CoA hydratase (6:2(2E,5Z)), encoded by PHATRDRAFT_35240 or PHATRDRAFT_55192.
- NAD+ + 3-hydroxy-(5Z)-hexenoyl-CoA → H+ + NADH + 3-oxo-(5Z)-hexenoyl-CoA in the mitochondrion. 3-hydroxacyl-CoA dehydrogenase (6:1 3-hydroxy-(5Z)), encoded by PHATRDRAFT_35240 or HAD2 or HAD1.
- CoA + 3-oxo-(5Z)-hexenoyl-CoA → Acetyl-CoA + Vinylacetyl-CoA in the mitochondrion. Beta-ketoacyl CoA thiolase (6:1 3-oxo-(5Z)), encoded by PHATRDRAFT_28068 or PHATRDRAFT_45947.

Genes: ACL1, CAT2, PHATRDRAFT_11014, PHATRDRAFT_25932, PHATRDRAFT_35240, PHATRDRAFT_55192, HAD2, HAD1, PHATRDRAFT_28068, PHATRDRAFT_45947, PHATRDRAFT_18064, PHATRDRAFT_31367, PHATRDRAFT_5527